KBase model GCF_000017305.1: Reactions with no subsystem (part 1 of 2)
Organism: Kineococcus radiotolerans SRS30216 = ATCC BAA-149
209 reactions and 201 genes.

1. FACOAL160(ISO) (rxn05250_c0), EC 6.2.1.3
   ATP + CoA + fa6 -> PPi + AMP + fa6coa  (cytosol)
   Genes: KRAD_RS16425 and KRAD_RS17790

2. isohexadecanoyl-1-acylglycerol-3-phosphate O-acyltransferase (rxn10219_c0), EC 2.3.1.51
   fa6coa + 1-isohexadecanoyl-sn-glycerol 3-phosphate -> CoA + H+ + 1,2-diisohexadecanoyl-sn-glycerol 3-phosphate  (cytosol)
   Genes: KRAD_RS17820 and KRAD_RS12990

3. isohexadecanoyl-phosphatidate cytidylyltransferase (rxn10225_c0), EC 2.7.7.41
   CTP + 1,2-diisohexadecanoyl-sn-glycerol 3-phosphate <-> PPi + H+ + CDP-1,2-diisohexadecanoylglycerol  (cytosol)
   Genes: KRAD_RS03960

4. isohexadecanoyl-CDPdiacylglycerol:sn-glycerol-3-phosphate 3-phosphatidyltransferase (rxn10264_c0), EC 2.7.8.5
   Glycerol-3-phosphate + CDP-1,2-diisohexadecanoylglycerol <-> CMP + Diisohexadecanoylphosphatidylglycerophosphate  (cytosol)
   Genes: KRAD_RS18510 and KRAD_RS03635 and KRAD_RS18715 and KRAD_RS17865

5. 14-methyl-pentadecanoyl-ACP:[acyl-carrier-protein] transferase (rxn05456_c0), EC 2.3.1.0
   CoA + 2 H+ + 14-methyl-pentadecanoyl-ACP <-> fa6coa + ACP  (cytosol)
   Genes: KRAD_RS17270

6. [Acyl-carrier-protein] acetyltransferase (rxn05457_c0)
   CoA + Myristoyl-ACP <-> Myristoyl-CoA + ACP  (cytosol)
   Genes: KRAD_RS17270

7. myristoyl-1-acylglycerol-3-phosphate O-acyltransferase (rxn10212_c0), EC 2.3.1.51
   H+ + Myristoyl-CoA + 1-tetradecanoyl-sn-glycerol 3-phosphate -> CoA + 1,2-ditetradecanoyl-sn-glycerol 3-phosphate  (cytosol)
   Genes: KRAD_RS17820 and KRAD_RS12990

8. stearyl-ACP:[acyl-carrier-protein] transferase (rxn05459_c0), EC 2.3.1.3
   CoA + H+ + Octodecanoyl-ACP <-> strcoa + ACP  (cytosol)
   Genes: KRAD_RS17270

9. stearoyl-1-acylglycerol-3-phosphate O-acyltransferase (rxn10213_c0), EC 2.3.1.51
   H+ + strcoa + 1-octadecanoyl-sn-glycerol 3-phosphate -> CoA + 1,2-dioctadecanoyl-sn-glycerol 3-phosphate  (cytosol)
   Genes: KRAD_RS17820 and KRAD_RS12990

10. 13-methyl-tetra-decanoyl-ACP:[acyl-carrier-protein] transferase (rxn05453_c0), EC 2.3.1.0
   CoA + 2 H+ + 13-methyl-tetra-decanoyl-ACP <-> fa3coa + ACP  (cytosol)
   Genes: KRAD_RS17270

11. isopentadecanoyl-1-acylglycerol-3-phosphate O-acyltransferase (rxn10217_c0), EC 2.3.1.51
   fa3coa + 1-isopentadecanoyl-sn-glycerol 3-phosphate -> CoA + H+ + 1,2-diisopentadecanoyl-sn-glycerol 3-phosphate  (cytosol)
   Genes: KRAD_RS17820 and KRAD_RS12990

12. isopentadecanoyl-phosphatidate cytidylyltransferase (rxn10223_c0), EC 2.7.7.41
   CTP + 1,2-diisopentadecanoyl-sn-glycerol 3-phosphate <-> PPi + H+ + CDP-1,2-diisopentadecanoylglycerol  (cytosol)
   Genes: KRAD_RS03960

13. isopentadecanoyl-CDPdiacylglycerol:sn-glycerol-3-phosphate 3-phosphatidyltransferase (rxn10262_c0), EC 2.7.8.5
   Glycerol-3-phosphate + CDP-1,2-diisopentadecanoylglycerol <-> CMP + Diisopentadecanoylphosphatidylglycerophosphate  (cytosol)
   Genes: KRAD_RS18510 and KRAD_RS03635 and KRAD_RS18715 and KRAD_RS17865

14. 2-methylbutanoyl-CoA:[acyl-carrier-protein] transferase (rxn05358_c0), EC 2.3.1.0
   2-Methylbutyryl-CoA + ACP <-> CoA + H+ + 2-methylbutyryl-ACP  (cytosol)
   Genes: KRAD_RS17270

15. 4-methyl-3-oxo-hexanoyl-ACP:malonyl-[acyl-carrier-protein] C-acyltransferase (decarboxylating) (rxn05359_c0), EC 2.3.1.0
   Malonyl-acyl-carrierprotein- + 2-methylbutyryl-ACP -> CO2 + ACP + 4-methyl-3-oxo-hexanoyl-ACP  (cytosol)
   Genes: KRAD_RS17265 and KRAD_RS17255

16. 2-methylpropionyl-CoA:[acyl-carrier-protein] transferase (rxn05408_c0), EC 2.3.1.0
   Isobutyryl-CoA + ACP <-> CoA + H+ + isobutyryl-ACP  (cytosol)
   Genes: KRAD_RS17270

17. 2-methylpropionyl-ACP:malonyl-[acyl-carrier-protein] C-acyltransferase (decarboxylating) (rxn05409_c0), EC 2.3.1.0
   Malonyl-acyl-carrierprotein- + isobutyryl-ACP -> CO2 + ACP + 4-methyl-3-oxo-pentanoyl-ACP  (cytosol)
   Genes: KRAD_RS17265 and KRAD_RS17255

18. 14-methyl-hexa-decanoyl-ACP:[acyl-carrier-protein] transferase (rxn05452_c0), EC 2.3.1.0
   CoA + 2 H+ + 14-methyl-hexa-decanoyl-ACP <-> fa12coa + ACP  (cytosol)
   Genes: KRAD_RS17270

19. anteisoheptadecanoyl-1-acylglycerol-3-phosphate O-acyltransferase (rxn10215_c0), EC 2.3.1.51
   fa12coa + 1-anteisoheptadecanoyl-sn-glycerol 3-phosphate -> CoA + H+ + 1,2-dianteisoheptadecanoyl-sn-glycerol 3-phosphate  (cytosol)
   Genes: KRAD_RS17820 and KRAD_RS12990

20. anteisoheptadecanoyl-phosphatidate cytidylyltransferase (rxn10221_c0), EC 2.7.7.41
   CTP + 1,2-dianteisoheptadecanoyl-sn-glycerol 3-phosphate <-> PPi + H+ + CDP-1,2-dianteisoheptadecanoylglycerol  (cytosol)
   Genes: KRAD_RS03960

21. anteisoheptadecanoyl-CDPdiacylglycerol:sn-glycerol-3-phosphate 3-phosphatidyltransferase (rxn10260_c0), EC 2.7.8.5
   Glycerol-3-phosphate + CDP-1,2-dianteisoheptadecanoylglycerol <-> CMP + Dianteisoheptadecanoylphosphatidylglycerophosphate  (cytosol)
   Genes: KRAD_RS18715 and KRAD_RS03635 and KRAD_RS18510 and KRAD_RS17865

22. anteisoheptadecanoyl-Phosphatidylglycerophosphate phosphohydrolase (rxn10266_c0), EC 3.1.3.27
   H2O + Dianteisoheptadecanoylphosphatidylglycerophosphate -> Phosphate + H+ + Dianteisoheptadecanoylphosphatidylglycerol  (cytosol)

23. anteisoheptadecanoyl-cardiolipin synthase (rxn10338_c0)
   2 Dianteisoheptadecanoylphosphatidylglycerol <-> Glycerol + Anteisoheptadecanoylcardiolipin (B. subtilis)  (cytosol)
   Genes: KRAD_RS13265 and KRAD_RS12310

24. stearoyl-cardiolipin synthase (rxn10336_c0)
   2 Phosphatidylglycerol dioctadecanoyl <-> Glycerol + Stearoylcardiolipin (B. subtilis)  (cytosol)
   Genes: KRAD_RS13265 and KRAD_RS12310

25. isoheptadecanoyl-cardiolipin synthase (rxn10337_c0)
   2 Diisoheptadecanoylphosphatidylglycerol <-> Glycerol + Isoheptadecanoylcardiolipin (B. subtilis)  (cytosol)
   Genes: KRAD_RS13265 and KRAD_RS12310

26. myristoyl-cardiolipin synthase (rxn10335_c0)
   2 Phosphatidylglycerol ditetradecanoyl <-> Glycerol + Myristoylcardiolipin (B. subtilis)  (cytosol)
   Genes: KRAD_RS13265 and KRAD_RS12310

27. isohexadecanoyl-cardiolipin synthase (rxn10342_c0)
   2 Diisohexadecanoylphosphatidylglycerol <-> Glycerol + Isohexadecanoylcardiolipin (B. subtilis)  (cytosol)
   Genes: KRAD_RS13265 and KRAD_RS12310

28. isopentadecanoyl-cardiolipin synthase (rxn10340_c0)
   2 Diisopentadecanoylphosphatidylglycerol <-> Glycerol + Isopentadecanoylcardiolipin (B. subtilis)  (cytosol)
   Genes: KRAD_RS13265 and KRAD_RS12310

29. palmitoyl-cardiolipin synthase (rxn10334_c0)
   2 Phosphatidylglycerol dihexadecanoyl <-> Glycerol + Palmitoylcardiolipin (B. subtilis)  (cytosol)
   Genes: KRAD_RS13265 and KRAD_RS12310

30. isotetradecanoyl-cardiolipin synthase (rxn10339_c0)
   2 Diisotetradecanoylphosphatidylglycerol <-> Glycerol + Isotetradecanoylcardiolipin (B. subtilis)  (cytosol)
   Genes: KRAD_RS13265 and KRAD_RS12310

31. anteisopentadecanoyl-cardiolipin synthase (rxn10341_c0)
   2 Dianteisopentadecanoylphosphatidylglycerol <-> Glycerol + Anteisopentadecanoylcardiolipin (B. subtilis)  (cytosol)
   Genes: KRAD_RS13265 and KRAD_RS12310

32. GramNegativeBiomass auto biomass (bio1_biomass)
   35.5403 H2O + 40.1102 ATP + 0.00309647 NAD + 0.00309647 NADP + 0.00309647 CoA + 0.00309647 FAD + 0.00309647 Pyridoxal phosphate + 0.00309647 S-Adenosyl-L-methionine + 0.219088 L-Glutamate + 0.00309647 Heme + 0.00309647 Mn2+ + 0.50987 Glycine + 0.00309647 Zn2+ + 0.427934 L-Alanine + 0.135407 GTP + 0.285438 L-Lysine + 0.200831 L-Aspartate + 0.00309647 GSH + 0.00309647 Sulfate + 0.246697 L-Arginine + 0.0841036 CTP + 0.219088 L-Glutamine + 0.179456 L-Serine + 0.00309647 TPP + 0.00309647 Cu2+ + 0.127801 L-Methionine + 0.0908319 UTP + 0.00309647 Ca2+ + 0.0472019 L-Tryptophan + 0.154519 L-Phenylalanine + 0.120677 L-Tyrosine + 0.0761465 L-Cysteine + 0.00309647 Tetrahydrofolate + 0.00309647 Cl- + 0.375389 L-Leucine + 0.0082646 dATP + 0.00309647 Putrescine + 0.0792636 L-Histidine + 0.184355 L-Proline + 0.200831 L-Asparagine + 0.00309647 Co2+ + 0.352233 L-Valine + 0.211073 L-Threonine + 0.00309647 Calomide + 0.00309647 10-Formyltetrahydrofolate + 0.00309647 K+ + 0.00309647 Riboflavin + 0.0237687 dGTP + 0.00309647 Mg + 0.00309647 Spermidine + 0.241799 L-Isoleucine + 0.00309647 5-Methyltetrahydrofolate + 0.0237687 dCTP + 0.0082646 TTP + 0.00309647 Siroheme + 0.0250106 Bactoprenyl diphosphate + 0.00309647 Fe2+ + 0.00309647 fe3 + 0.00309647 ACP + 0.00309647 2-Demethylmenaquinone 8 + 0.0250106 core oligosaccharide lipid A + 0.00309647 Menaquinone 8 + 0.010648 phosphatidylethanolamine dioctadecanoyl + 0.010648 Phosphatidylglycerol dioctadecanoyl + 0.00309647 Ubiquinone-8 + 0.0250106 Peptidoglycan polymer (n subunits) + 0.010648 Diisoheptadecanoylphosphatidylethanolamine + 0.010648 Dianteisoheptadecanoylphosphatidylethanolamine + 0.010648 Diisoheptadecanoylphosphatidylglycerol + 0.010648 Dianteisoheptadecanoylphosphatidylglycerol + 0.010648 Stearoylcardiolipin (B. subtilis) + 0.010648 Isoheptadecanoylcardiolipin (B. subtilis) + 0.010648 Anteisoheptadecanoylcardiolipin (B. subtilis) + Protein biosynthesis + DNA replication + RNA transcription -> 40 ADP + 39.9969 Phosphate + 0.484585 PPi + 40 H+ + 0.00309647 Dimethylbenzimidazole + 0.00309647 Cobinamide + Biomass + 0.00309647 apo-ACP + 0.0250106 Peptidoglycan polymer (n-1 subunits)  (cytosol)

33. Peptidoglycan subunit synthesis (rxn10199_c0)
   Undecaprenyl-diphospho-N-acetylmuramoyl--N-acetylglucosamine-L-ala-D-glu-meso-2-6-diaminopimeloyl-D-ala-D-ala + Peptidoglycan polymer (n-1 subunits) <-> Bactoprenyl diphosphate + Peptidoglycan polymer (n subunits)  (cytosol)
   Genes: KRAD_RS09005 and KRAD_RS12115

34. anteisoheptadecanoyl-CDPdiacylglycerol-serine O-phosphatidyltransferase (rxn10227_c0), EC 2.7.8.8
   L-Serine + CDP-1,2-dianteisoheptadecanoylglycerol -> CMP + 2 H+ + Dianteisoheptadecanoylphosphatidylserine  (cytosol)

35. anteisoheptadecanoyl-phosphatidylserine decarboxylase (rxn10233_c0), EC 4.1.1.65
   2 H+ + Dianteisoheptadecanoylphosphatidylserine -> CO2 + Dianteisoheptadecanoylphosphatidylethanolamine  (cytosol)

36. anteisoheptadecanoyl-glycerol-3-phosphate O-acyltransferase (rxn10206_c0), EC 2.3.1.15
   Glycerol-3-phosphate + fa12coa -> CoA + 1-anteisoheptadecanoyl-sn-glycerol 3-phosphate  (cytosol)

37. 12-methyl-tetra-decanoyl-ACP:[acyl-carrier-protein] transferase (rxn05451_c0), EC 2.3.1.0
   CoA + 2 H+ + 12-methyl-tetra-decanoyl-ACP <-> fa4coa + ACP  (cytosol)
   Genes: KRAD_RS17270

38. anteisopentadecanoyl-1-acylglycerol-3-phosphate O-acyltransferase (rxn10218_c0), EC 2.3.1.51
   fa4coa + 1-anteisopentadecanoyl-sn-glycerol 3-phosphate -> CoA + H+ + 1,2-dianteisopentadecanoyl-sn-glycerol 3-phosphate  (cytosol)
   Genes: KRAD_RS17820 and KRAD_RS12990

39. anteisopentadecanoyl-phosphatidate cytidylyltransferase (rxn10224_c0), EC 2.7.7.41
   CTP + 1,2-dianteisopentadecanoyl-sn-glycerol 3-phosphate <-> PPi + H+ + CDP-1,2-dianteisopentadecanoylglycerol  (cytosol)
   Genes: KRAD_RS03960

40. anteisopentadecanoyl-CDPdiacylglycerol:sn-glycerol-3-phosphate 3-phosphatidyltransferase (rxn10263_c0), EC 2.7.8.5
   Glycerol-3-phosphate + CDP-1,2-dianteisopentadecanoylglycerol <-> CMP + Dianteisopentadecanoylphosphatidylglycerophosphate  (cytosol)
   Genes: KRAD_RS18510 and KRAD_RS18715 and KRAD_RS03635 and KRAD_RS17865

41. 12-methyl-tridecanoyl-ACP:[acyl-carrier-protein] transferase (rxn05455_c0), EC 2.3.1.0
   CoA + 2 H+ + 12-methyl-tridecanoyl-ACP <-> fa1coa + ACP  (cytosol)
   Genes: KRAD_RS17270

42. isotetradecanoyl-1-acylglycerol-3-phosphate O-acyltransferase (rxn10216_c0), EC 2.3.1.51
   fa1coa + 1-isotetradecanoyl-sn-glycerol 3-phosphate -> CoA + H+ + 1,2-diisotetradecanoyl-sn-glycerol 3-phosphate  (cytosol)
   Genes: KRAD_RS17820 and KRAD_RS12990

43. isotetradecanoyl-phosphatidate cytidylyltransferase (rxn10222_c0), EC 2.7.7.41
   CTP + 1,2-diisotetradecanoyl-sn-glycerol 3-phosphate <-> PPi + H+ + CDP-1,2-diisotetradecanoylglycerol  (cytosol)
   Genes: KRAD_RS03960

44. isotetradecanoyl-CDPdiacylglycerol:sn-glycerol-3-phosphate 3-phosphatidyltransferase (rxn10261_c0), EC 2.7.8.5
   Glycerol-3-phosphate + CDP-1,2-diisotetradecanoylglycerol <-> CMP + Diisotetradecanoylphosphatidylglycerophosphate  (cytosol)
   Genes: KRAD_RS18715 and KRAD_RS03635 and KRAD_RS18510 and KRAD_RS17865

45. 15-methyl-hexa-decanoyl-ACP:[acyl-carrier-protein] transferase (rxn05454_c0), EC 2.3.1.0
   CoA + 2 H+ + 15-methyl-hexa-decanoyl-ACP <-> fa11coa + ACP  (cytosol)
   Genes: KRAD_RS17270

46. isoheptadecanoyl-1-acylglycerol-3-phosphate O-acyltransferase (rxn10214_c0), EC 2.3.1.51
   fa11coa + 1-isoheptadecanoyl-sn-glycerol 3-phosphate -> CoA + H+ + 1,2-diisoheptadecanoyl-sn-glycerol 3-phosphate  (cytosol)
   Genes: KRAD_RS17820 and KRAD_RS12990

47. isoheptadecanoyl-phosphatidate cytidylyltransferase (rxn10220_c0), EC 2.7.7.41
   CTP + 1,2-diisoheptadecanoyl-sn-glycerol 3-phosphate <-> PPi + H+ + CDP-1,2-diisoheptadecanoylglycerol  (cytosol)
   Genes: KRAD_RS03960

48. isoheptadecanoyl-CDPdiacylglycerol:sn-glycerol-3-phosphate 3-phosphatidyltransferase (rxn10259_c0), EC 2.7.8.5
   Glycerol-3-phosphate + CDP-1,2-diisoheptadecanoylglycerol <-> CMP + Diisoheptadecanoylphosphatidylglycerophosphate  (cytosol)
   Genes: KRAD_RS18510 and KRAD_RS18715 and KRAD_RS03635 and KRAD_RS17865

49. isoheptadecanoyl-Phosphatidylglycerophosphate phosphohydrolase (rxn10265_c0), EC 3.1.3.27
   H2O + Diisoheptadecanoylphosphatidylglycerophosphate -> Phosphate + H+ + Diisoheptadecanoylphosphatidylglycerol  (cytosol)

50. isoheptadecanoyl-CDPdiacylglycerol-serine O-phosphatidyltransferase (rxn10226_c0), EC 2.7.8.8
   L-Serine + CDP-1,2-diisoheptadecanoylglycerol -> CMP + 2 H+ + Diisoheptadecanoylphosphatidylserine  (cytosol)

51. isoheptadecanoyl-phosphatidylserine decarboxylase (rxn10232_c0), EC 4.1.1.65
   2 H+ + Diisoheptadecanoylphosphatidylserine -> CO2 + Diisoheptadecanoylphosphatidylethanolamine  (cytosol)

52. isoheptadecanoyl-glycerol-3-phosphate O-acyltransferase (rxn10205_c0), EC 2.3.1.15
   Glycerol-3-phosphate + fa11coa -> CoA + 1-isoheptadecanoyl-sn-glycerol 3-phosphate  (cytosol)

53. 3-methylbutanoyl-CoA:[acyl-carrier-protein] transferase (rxn05383_c0), EC 2.3.1.0
   Isovaleryl-CoA + ACP <-> CoA + H+ + isovaleryl-ACP  (cytosol)
   Genes: KRAD_RS17270

54. 3-methylbutanoyl-ACP:malonyl-[acyl-carrier-protein] C-acyltransferase (decarboxylating) (rxn05384_c0), EC 2.3.1.0
   Malonyl-acyl-carrierprotein- + isovaleryl-ACP -> CO2 + ACP + 5-methyl-3-oxo-hexanoyl-ACP  (cytosol)
   Genes: KRAD_RS17265 and KRAD_RS17255

55. 5-methyl-3-oxo-hexanoyl-ACP:NADP+ oxidoreductase (rxn05385_c0), EC 1.1.1.0
   NADPH + H+ + 5-methyl-3-oxo-hexanoyl-ACP <-> NADP + 5-methyl-3-hydroxy-hexanoyl-ACP  (cytosol)
   Genes: KRAD_RS13740 and KRAD_RS18180 and KRAD_RS20530 and KRAD_RS21500 and KRAD_RS07115 and KRAD_RS20390 and KRAD_RS19530 and KRAD_RS19510 and KRAD_RS12555 and KRAD_RS13765 and KRAD_RS00895

56. 5-methyl-3-hydroxy-hexanoyl-ACP hydro-lyase (rxn05386_c0), EC 4.2.1.0
   5-methyl-3-hydroxy-hexanoyl-ACP -> H2O + 5-methyl-trans-hex-2-enoyl-ACP  (cytosol)

57. 5-methyl-trans-hex-2-enoyl-ACP:NADP+ oxidoreductase (A-specific) (rxn05387_c0), EC 1.3.1.0
   NADPH + H+ + 5-methyl-trans-hex-2-enoyl-ACP -> NADP + 5-methyl-hexanoyl-ACP  (cytosol)
   Genes: KRAD_RS17725

58. 5-methyl-hexanoyl-ACP:malonyl-[acyl-carrier-protein] C-acyltransferase (decarboxylating) (rxn05388_c0), EC 2.3.1.0
   Malonyl-acyl-carrierprotein- + 5-methyl-hexanoyl-ACP -> CO2 + ACP + 7-methyl-3-oxo-octanoyl-ACP  (cytosol)
   Genes: KRAD_RS17265 and KRAD_RS17255

59. 7-methyl-3-oxo-octanoyl-ACP:NADP+ oxidoreductase (rxn05389_c0), EC 1.1.1.0
   NADPH + H+ + 7-methyl-3-oxo-octanoyl-ACP <-> NADP + 7-methyl-3-hydroxy-octanoyl-ACP  (cytosol)
   Genes: KRAD_RS13740 and KRAD_RS18180 and KRAD_RS20530 and KRAD_RS21500 and KRAD_RS07115 and KRAD_RS19530 and KRAD_RS20390 and KRAD_RS19510 and KRAD_RS12555 and KRAD_RS13765 and KRAD_RS00895

60. 7-methyl-3-hydroxy-octanoyl-ACP hydro-lyase (rxn05390_c0), EC 4.2.1.0
   7-methyl-3-hydroxy-octanoyl-ACP -> H2O + 7-methyl-trans-oct-2-enoyl-ACP  (cytosol)

61. 7-methyl-trans-oct-2-enoyl-ACP:NADP+ oxidoreductase (A-specific) (rxn05391_c0), EC 1.3.1.0
   NADPH + H+ + 7-methyl-trans-oct-2-enoyl-ACP -> NADP + 7-methyl-octanoyl-ACP  (cytosol)
   Genes: KRAD_RS17725

62. 7-methyl-octanoyl-ACP:malonyl-[acyl-carrier-protein] C-acyltransferase (decarboxylating) (rxn05392_c0), EC 2.3.1.0
   Malonyl-acyl-carrierprotein- + 7-methyl-octanoyl-ACP -> CO2 + ACP + 9-methyl-3-oxo-decanoyl-ACP  (cytosol)
   Genes: KRAD_RS17265 and KRAD_RS17255

63. 9-methyl-3-oxo-decanoyl-ACP:NADP+ oxidoreductase (rxn05393_c0), EC 1.1.1.0
   NADPH + H+ + 9-methyl-3-oxo-decanoyl-ACP <-> NADP + 9-methyl-3-hydroxy-decanoyl-ACP  (cytosol)
   Genes: KRAD_RS13740 and KRAD_RS18180 and KRAD_RS20530 and KRAD_RS21500 and KRAD_RS07115 and KRAD_RS19530 and KRAD_RS20390 and KRAD_RS19510 and KRAD_RS12555 and KRAD_RS13765 and KRAD_RS00895

64. 9-methyl-3-hydroxy-decanoyl-ACP hydro-lyase (rxn05394_c0), EC 4.2.1.0
   9-methyl-3-hydroxy-decanoyl-ACP -> H2O + 9-methyl-trans-dec-2-enoyl-ACP  (cytosol)

65. 9-methyl-trans-dec-2-enoyl-ACP:NADP+ oxidoreductase (A-specific) (rxn05395_c0), EC 1.3.1.0
   NADPH + H+ + 9-methyl-trans-dec-2-enoyl-ACP -> NADP + 9-methyl-decanoyl-ACP  (cytosol)
   Genes: KRAD_RS17725

66. 9-methyl-decanoyl-ACP:malonyl-[acyl-carrier-protein] C-acyltransferase (decarboxylating) (rxn05396_c0), EC 2.3.1.0
   Malonyl-acyl-carrierprotein- + 9-methyl-decanoyl-ACP -> CO2 + ACP + 11-methyl-3-oxo-dodecanoyl-ACP  (cytosol)
   Genes: KRAD_RS17265 and KRAD_RS17255

67. 11-methyl-3-oxo-dodecanoyl-ACP:NADP+ oxidoreductase (rxn05397_c0), EC 1.1.1.0
   NADPH + H+ + 11-methyl-3-oxo-dodecanoyl-ACP <-> NADP + 11-methyl-3-hydroxy-dodecanoyl-ACP  (cytosol)
   Genes: KRAD_RS13740 and KRAD_RS18180 and KRAD_RS07115 and KRAD_RS21500 and KRAD_RS20530 and KRAD_RS19530 and KRAD_RS20390 and KRAD_RS19510 and KRAD_RS12555 and KRAD_RS13765 and KRAD_RS00895

68. 11-methyl-3-hydroxy-dodecanoyl-ACP hydro-lyase (rxn05398_c0), EC 4.2.1.0
   11-methyl-3-hydroxy-dodecanoyl-ACP -> H2O + 11-methyl-trans-dodec-2-enoyl-ACP  (cytosol)

69. 11-methyl-trans-dodec-2-enoyl-ACP:NADP+ oxidoreductase (A-specific) (rxn05399_c0), EC 1.3.1.0
   NADPH + H+ + 11-methyl-trans-dodec-2-enoyl-ACP -> NADP + 11-methyl-dodecanoyl-ACP  (cytosol)
   Genes: KRAD_RS17725

70. 11-methyl-dodecanoyl-ACP:malonyl-[acyl-carrier-protein] C-acyltransferase (decarboxylating) (rxn05400_c0), EC 2.3.1.0
   Malonyl-acyl-carrierprotein- + 11-methyl-dodecanoyl-ACP -> CO2 + ACP + 13-methyl-3-oxo-tetra-decanoyl-ACP  (cytosol)
   Genes: KRAD_RS17265 and KRAD_RS17255

71. 13-methyl-3-oxo-tetra-decanoyl-ACP:NADP+ oxidoreductase (rxn05401_c0), EC 1.1.1.0
   NADPH + H+ + 13-methyl-3-oxo-tetra-decanoyl-ACP <-> NADP + 13-methyl-3-hydroxy-tetra-decanoyl-ACP  (cytosol)
   Genes: KRAD_RS13740 and KRAD_RS18180 and KRAD_RS20530 and KRAD_RS21500 and KRAD_RS07115 and KRAD_RS20390 and KRAD_RS19530 and KRAD_RS19510 and KRAD_RS12555 and KRAD_RS13765 and KRAD_RS00895

72. 13-methyl-3-hydroxy-tetra-decanoyl-ACP hydro-lyase (rxn05402_c0), EC 4.2.1.0
   13-methyl-3-hydroxy-tetra-decanoyl-ACP -> H2O + 13-methyl-trans-tetra-dec-2-enoyl-ACP  (cytosol)

73. 13-methyl-trans-tetra-dec-2-enoyl-ACP:NADP+ oxidoreductase (A-specific) (rxn05403_c0), EC 1.3.1.0
   NADPH + H+ + 13-methyl-trans-tetra-dec-2-enoyl-ACP -> NADP + 13-methyl-tetra-decanoyl-ACP  (cytosol)
   Genes: KRAD_RS17725

74. 13-methyl-tetra-decanoyl-ACP:malonyl-[acyl-carrier-protein] C-acyltransferase (decarboxylating) (rxn05404_c0), EC 2.3.1.0
   Malonyl-acyl-carrierprotein- + 13-methyl-tetra-decanoyl-ACP -> CO2 + ACP + 15-methyl-3-oxo-hexa-decanoyl-ACP  (cytosol)
   Genes: KRAD_RS17265 and KRAD_RS17255

75. 15-methyl-3-oxo-hexa-decanoyl-ACP:NADP+ oxidoreductase (rxn05405_c0), EC 1.1.1.0
   NADPH + H+ + 15-methyl-3-oxo-hexa-decanoyl-ACP <-> NADP + 15-methyl-3-hydroxy-hexa-decanoyl-ACP  (cytosol)
   Genes: KRAD_RS13740 and KRAD_RS18180 and KRAD_RS07115 and KRAD_RS20530 and KRAD_RS21500 and KRAD_RS20390 and KRAD_RS19530 and KRAD_RS19510 and KRAD_RS12555 and KRAD_RS13765 and KRAD_RS00895

76. 15-methyl-3-hydroxy-hexa-decanoyl-ACP hydro-lyase (rxn05406_c0), EC 4.2.1.0
   15-methyl-3-hydroxy-hexa-decanoyl-ACP -> H2O + 15-methyl-trans-hexa-dec-2-enoyl-ACP  (cytosol)

77. 15-methyl-trans-hexa-dec-2-enoyl-ACP:NADP+ oxidoreductase (A-specific) (rxn05407_c0), EC 1.3.1.0
   NADPH + H+ + 15-methyl-trans-hexa-dec-2-enoyl-ACP -> NADP + 15-methyl-hexa-decanoyl-ACP  (cytosol)
   Genes: KRAD_RS17725

78. 4-methyl-3-oxo-pentanoyl-ACP:NADP+ oxidoreductase (rxn05410_c0), EC 1.1.1.0
   NADPH + H+ + 4-methyl-3-oxo-pentanoyl-ACP <-> NADP + 4-methyl-3-hydroxy-pentanoyl-ACP  (cytosol)
   Genes: KRAD_RS13740 and KRAD_RS18180 and KRAD_RS20530 and KRAD_RS21500 and KRAD_RS07115 and KRAD_RS19530 and KRAD_RS20390 and KRAD_RS19510 and KRAD_RS12555 and KRAD_RS13765 and KRAD_RS00895

79. 4-methyl-3-oxo-hexanoyl-ACP:NADP+ oxidoreductase (rxn05360_c0), EC 1.1.1.0
   NADPH + H+ + 4-methyl-3-oxo-hexanoyl-ACP <-> NADP + 4-methyl-3-hydroxy-hexanoyl-ACP  (cytosol)
   Genes: KRAD_RS13740 and KRAD_RS18180 and KRAD_RS07115 and KRAD_RS20530 and KRAD_RS21500 and KRAD_RS19530 and KRAD_RS20390 and KRAD_RS19510 and KRAD_RS12555 and KRAD_RS13765 and KRAD_RS00895

80. 4-methyl-3-hydroxy-hexanoyl-ACP hydro-lyase (rxn05361_c0), EC 4.2.1.0
   4-methyl-3-hydroxy-hexanoyl-ACP -> H2O + 4-methyl-trans-hex-2-enoyl-ACP  (cytosol)

81. 4-methyl-trans-hex-2-enoyl-ACP:NADP+ oxidoreductase (A-specific) (rxn05362_c0), EC 1.3.1.0
   NADPH + H+ + 4-methyl-trans-hex-2-enoyl-ACP -> NADP + 4-methyl-hexanoyl-ACP  (cytosol)
   Genes: KRAD_RS17725

82. 4-methyl-hexanoyl-ACP:malonyl-[acyl-carrier-protein] C-acyltransferase (decarboxylating) (rxn05363_c0), EC 2.3.1.0
   Malonyl-acyl-carrierprotein- + 4-methyl-hexanoyl-ACP -> CO2 + ACP + 6-methyl-3-oxo-octanoyl-ACP  (cytosol)
   Genes: KRAD_RS17265 and KRAD_RS17255

83. 6-methyl-3-oxo-octanoyl-ACP:NADP+ oxidoreductase (rxn05364_c0), EC 1.1.1.0
   NADPH + H+ + 6-methyl-3-oxo-octanoyl-ACP <-> NADP + 6-methyl-3-hydroxy-octanoyl-ACP  (cytosol)
   Genes: KRAD_RS13740 and KRAD_RS18180 and KRAD_RS07115 and KRAD_RS20530 and KRAD_RS21500 and KRAD_RS19530 and KRAD_RS20390 and KRAD_RS19510 and KRAD_RS12555 and KRAD_RS13765 and KRAD_RS00895

84. 6-methyl-3-hydroxy-octanoyl-ACP hydro-lyase (rxn05365_c0), EC 4.2.1.0
   6-methyl-3-hydroxy-octanoyl-ACP -> H2O + 6-methyl-trans-oct-2-enoyl-ACP  (cytosol)

85. 6-methyl-trans-oct-2-enoyl-ACP:NADP+ oxidoreductase (A-specific) (rxn05366_c0), EC 1.3.1.0
   NADPH + H+ + 6-methyl-trans-oct-2-enoyl-ACP -> NADP + 6-methyl-octanoyl-ACP  (cytosol)
   Genes: KRAD_RS17725

86. 6-methyl-octanoyl-ACP:malonyl-[acyl-carrier-protein] C-acyltransferase (decarboxylating) (rxn05367_c0), EC 2.3.1.0
   Malonyl-acyl-carrierprotein- + 6-methyl-octanoyl-ACP -> CO2 + ACP + 8-methyl-3-oxo-decanoyl-ACP  (cytosol)
   Genes: KRAD_RS17265 and KRAD_RS17255

87. 8-methyl-3-oxo-decanoyl-ACP:NADP+ oxidoreductase (rxn05368_c0), EC 1.1.1.0
   NADPH + H+ + 8-methyl-3-oxo-decanoyl-ACP <-> NADP + 8-methyl-3-hydroxy-decanoyl-ACP  (cytosol)
   Genes: KRAD_RS13740 and KRAD_RS18180 and KRAD_RS07115 and KRAD_RS20530 and KRAD_RS21500 and KRAD_RS19530 and KRAD_RS20390 and KRAD_RS19510 and KRAD_RS12555 and KRAD_RS13765 and KRAD_RS00895

88. 8-methyl-3-hydroxy-decanoyl-ACP hydro-lyase (rxn05369_c0), EC 4.2.1.0
   8-methyl-3-hydroxy-decanoyl-ACP -> H2O + 8-methyl-trans-dec-2-enoyl-ACP  (cytosol)

89. 8-methyl-trans-dec-2-enoyl-ACP:NADP+ oxidoreductase (A-specific) (rxn05370_c0), EC 1.3.1.0
   NADPH + H+ + 8-methyl-trans-dec-2-enoyl-ACP -> NADP + 8-methyl-decanoyl-ACP  (cytosol)
   Genes: KRAD_RS17725

90. 8-methyl-decanoyl-ACP:malonyl-[acyl-carrier-protein] C-acyltransferase (decarboxylating) (rxn05371_c0), EC 2.3.1.0
   Malonyl-acyl-carrierprotein- + 8-methyl-decanoyl-ACP -> CO2 + ACP + 10-methyl-3-oxo-dodecanoyl-ACP  (cytosol)
   Genes: KRAD_RS17265 and KRAD_RS17255

91. 10-methyl-3-oxo-dodecanoyl-ACP:NADP+ oxidoreductase (rxn05372_c0), EC 1.1.1.0
   NADPH + H+ + 10-methyl-3-oxo-dodecanoyl-ACP <-> NADP + 10-methyl-3-hydroxy-dodecanoyl-ACP  (cytosol)
   Genes: KRAD_RS13740 and KRAD_RS18180 and KRAD_RS07115 and KRAD_RS20530 and KRAD_RS21500 and KRAD_RS20390 and KRAD_RS19530 and KRAD_RS19510 and KRAD_RS12555 and KRAD_RS13765 and KRAD_RS00895

92. 10-methyl-3-hydroxy-dodecanoyl-ACP hydro-lyase (rxn05373_c0), EC 4.2.1.0
   10-methyl-3-hydroxy-dodecanoyl-ACP -> H2O + 10-methyl-trans-dodec-2-enoyl-ACP  (cytosol)

93. 10-methyl-trans-dodec-2-enoyl-ACP:NADP+ oxidoreductase (A-specific) (rxn05374_c0), EC 1.3.1.0
   NADPH + H+ + 10-methyl-trans-dodec-2-enoyl-ACP -> NADP + 10-methyl-dodecanoyl-ACP  (cytosol)
   Genes: KRAD_RS17725

94. 10-methyl-dodecanoyl-ACP:malonyl-[acyl-carrier-protein] C-acyltransferase (decarboxylating) (rxn05375_c0), EC 2.3.1.0
   Malonyl-acyl-carrierprotein- + 10-methyl-dodecanoyl-ACP -> CO2 + ACP + 12-methyl-3-oxo-tetra-decanoyl-ACP  (cytosol)
   Genes: KRAD_RS17265 and KRAD_RS17255

95. 12-methyl-3-oxo-tetra-decanoyl-ACP:NADP+ oxidoreductase (rxn05376_c0), EC 1.1.1.0
   NADPH + H+ + 12-methyl-3-oxo-tetra-decanoyl-ACP <-> NADP + 12-methyl-3-hydroxy-tetra-decanoyl-ACP  (cytosol)
   Genes: KRAD_RS13740 and KRAD_RS18180 and KRAD_RS20530 and KRAD_RS21500 and KRAD_RS07115 and KRAD_RS19530 and KRAD_RS20390 and KRAD_RS19510 and KRAD_RS12555 and KRAD_RS13765 and KRAD_RS00895

96. 12-methyl-3-hydroxy-tetra-decanoyl-ACP hydro-lyase (rxn05377_c0), EC 4.2.1.0
   12-methyl-3-hydroxy-tetra-decanoyl-ACP -> H2O + 12-methyl-trans-tetra-dec-2-enoyl-ACP  (cytosol)

97. 12-methyl-trans-tetra-dec-2-enoyl-ACP:NADP+ oxidoreductase (A-specific) (rxn05378_c0), EC 1.3.1.0
   NADPH + H+ + 12-methyl-trans-tetra-dec-2-enoyl-ACP -> NADP + 12-methyl-tetra-decanoyl-ACP  (cytosol)
   Genes: KRAD_RS17725

98. 12-methyl-tetra-decanoyl-ACP:malonyl-[acyl-carrier-protein] C-acyltransferase (decarboxylating) (rxn05379_c0), EC 2.3.1.0
   Malonyl-acyl-carrierprotein- + 12-methyl-tetra-decanoyl-ACP -> CO2 + ACP + 14-methyl-3-oxo-hexa-decanoyl-ACP  (cytosol)
   Genes: KRAD_RS17265 and KRAD_RS17255

99. 14-methyl-3-oxo-hexa-decanoyl-ACP:NADP+ oxidoreductase (rxn05380_c0), EC 1.1.1.0
   NADPH + H+ + 14-methyl-3-oxo-hexa-decanoyl-ACP <-> NADP + 14-methyl-3-hydroxy-hexa-decanoyl-ACP  (cytosol)
   Genes: KRAD_RS13740 and KRAD_RS18180 and KRAD_RS20530 and KRAD_RS21500 and KRAD_RS07115 and KRAD_RS19530 and KRAD_RS20390 and KRAD_RS19510 and KRAD_RS12555 and KRAD_RS13765 and KRAD_RS00895

100. 14-methyl-3-hydroxy-hexa-decanoyl-ACP hydro-lyase (rxn05381_c0), EC 4.2.1.0
   14-methyl-3-hydroxy-hexa-decanoyl-ACP -> H2O + 14-methyl-trans-hexa-dec-2-enoyl-ACP  (cytosol)

101. 14-methyl-trans-hexa-dec-2-enoyl-ACP:NADP+ oxidoreductase (A-specific) (rxn05382_c0), EC 1.3.1.0
   NADPH + H+ + 14-methyl-trans-hexa-dec-2-enoyl-ACP -> NADP + 14-methyl-hexa-decanoyl-ACP  (cytosol)
   Genes: KRAD_RS17725